# Degradation of aromatic compounds - Spirosoma montaniterrae
KEGG pathway smon01220
Organism: Spirosoma montaniterrae (Prokaryotes > Bacteria > Bacteroidota > Spirosoma)
The steps and any description are KEGG's general ones. This genome's genes are matched to them by orthology.
Class: Pathway map

[Reactions]
- Catechol => 2-Hydroxymuconate semialdehyde. Catechol + Oxygen <=> 2-Hydroxymuconate semialdehyde (R00816, EC 1.13.11.2). Catalysed by catechol 2,3-dioxygenase: AWR27_17735.
- 4-Methylcatechol => 2-Hydroxy-5-methyl-cis,cis-muconic semialdehyde. 4-Methylcatechol + Oxygen <=> 2-Hydroxy-5-methyl-cis,cis-muconic semialdehyde (R05295, EC 1.13.11.2). Catalysed by catechol 2,3-dioxygenase: AWR27_17735.
- 3,4-Dihydroxybenzoate => 3-Carboxy-cis,cis-muconate. 3,4-Dihydroxybenzoate + Oxygen <=> 3-Carboxy-cis,cis-muconate (R01631, EC 1.13.11.3). Catalysed by protocatechuate 3,4-dioxygenase, beta subunit: AWR27_08010.
- 2,3-Dihydroxytoluene => 2-Hydroxy-6-keto-2,4-heptadienoate. 2,3-Dihydroxytoluene + Oxygen <=> 2-Hydroxy-6-keto-2,4-heptadienoate (R04089, EC 1.13.11.2). Catalysed by catechol 2,3-dioxygenase: AWR27_17735.
- epsilon-Caprolactone => 6-Hydroxyhexanoic acid. epsilon-Caprolactone + H2O <=> 6-Hydroxyhexanoic acid (R03751, EC 3.1.1.17). Catalysed by gluconolactonase: AWR27_00570, AWR27_21810.
- 3-Vinylcatechol => 2-Hydroxy-6-oxoocta-2,4,7-trienoate. 3-Vinylcatechol + Oxygen <=> 2-Hydroxy-6-oxoocta-2,4,7-trienoate (R05404, EC 1.13.11.2). Catalysed by catechol 2,3-dioxygenase: AWR27_17735.
